AGORA2 Bacillus subtilis subsp subtilis 6051 HGW: Beta-alanine metabolism
Organism: Bacillus subtilis subsp subtilis 6051 HGW
4 reactions and 6 genes.

1. Aminobutyraldehyde Dehydrogenase (ABUTD), EC 1.2.1.-, 1.2.1.19, 1.2.1.3
   4-Aminobutanal + H2O + NAD+ -> 4-Aminobutanoate + 2 H+ + NADH  (cytosol)
   Genes: BSU6051_RS10195 or BSU6051_RS19600 or BSU6051_RS20555 or BSU6051_RS20040 or BSU6051_RS04040

2. 4-Aminobutyraldehyde:nad[c]+ oxidoreductase (ABUTR), EC 1.2.1.3
   4-Aminobutanal + H2O + NADP+ <-> 4-Aminobutanoate + 2 H+ + NADPH  (cytosol)
   Genes: BSU6051_RS10195 or BSU6051_RS04040 or BSU6051_RS20040 or BSU6051_RS20555 or BSU6051_RS19600

3. Aspartate 1-Decarboxylase (ASP1DC), EC 4.1.1.11, 4.1.1.15
   L-aspartate + H+ -> beta-alanine + CO2  (cytosol)
   Genes: BSU6051_RS11690

4. Beta-Aminopropion Aldehyde:NAD+ Oxidoreductase (BAMPPALDOX)
   beta-Aminopropion aldehyde + H2O + NAD+ -> beta-alanine + 2 H+ + NADH  (cytosol)
   Genes: BSU6051_RS04040 or BSU6051_RS20040 or BSU6051_RS20555 or BSU6051_RS19600 or BSU6051_RS10195

Genes: BSU6051_RS10195, BSU6051_RS19600, BSU6051_RS20555, BSU6051_RS20040, BSU6051_RS04040, BSU6051_RS11690